One subsystem of Path2Models BMID000000140509, a genome-scale metabolic model of Pedobacter saltans (strain ATCC 51119 / DSM 12145 / JCM 21818 / LMG 10337 / NBRC 100064 / NCIMB 13643): 16 reactions and 16 genes.
The model assigns no subsystems; reactions are grouped by the KEGG pathway of their KEGG reaction, so a group may be only a fragment of its pathway. Arrows are two-way because the pipeline did not curate directions.

1. 1-(5-phospho-D-ribosyl)-ATP:diphosphate phospho-alpha-D-ribosyl-transferase, EC 2.4.2.17
   ATP + 5-phosphoribosyl diphosphate ⇌ diphosphate(3-) + 1-(5-phospho-D-ribosyl)-ATP  (intracellular)
   Genes: Pedsa_1713 or MetaCyc_GHB2_1742_MONOMER
   KEGG R01071

2. Phosphoribosyl-ATP pyrophosphohydrolase, EC 3.6.1.31
   H(+) + diphosphate(3-) + 1-(5-phosphoribosyl)-5'-AMP ⇌ 1-(5-phospho-D-ribosyl)-ATP + H2O  (intracellular)
   Genes: Pedsa_1720 or MetaCyc_GHB2_1749_MONOMER
   KEGG R04035

3. D-erythro-1-(Imidazol-4-yl)glycerol 3-phosphate hydro-lyase, EC 4.2.1.19
   3-(imidazol-4-yl)-2-oxopropyl phosphate(2-) + H2O ⇌ D-erythro-1-(imidazol-4-yl)glycerol 3-phosphate(2-)  (intracellular)
   Genes: Pedsa_1716 or MetaCyc_GHB2_1745_MONOMER
   KEGG R03457

4. R04558, EC 2.4.2.-, 4.1.3.-
   H(+) + D-erythro-1-(imidazol-4-yl)glycerol 3-phosphate(2-) + 5-amino-1-(5-phospho-D-ribosyl)imidazole-4-carboxamide(2-) + L-glutamate ⇌ 5-[(5-phospho-1-deoxy-D-ribulos-1-ylimino)methylamino]-1-(5-phospho-D-ribosyl)imidazole-4-carboxamide + L-glutamine zwitterion  (intracellular)
   Genes: Pedsa_1719 or Pedsa_1717 or MetaCyc_GHB2_1748_MONOMER
   KEGG R04558

5. N-(5'-Phospho-D-ribosylformimino)-5-amino-1- (5''-phospho-D-ribosyl)-4-imidazolecarboxamide ketol-isomerase, EC 5.3.1.16
   1-(5-phospho-D-ribosyl)-5-[(5-phospho-D-ribosylamino)methylideneamino]imidazole-4-carboxamide(4-) ⇌ 5-[(5-phospho-1-deoxy-D-ribulos-1-ylimino)methylamino]-1-(5-phospho-D-ribosyl)imidazole-4-carboxamide  (intracellular)
   Genes: Pedsa_1718 or MetaCyc_GHB2_1747_MONOMER
   KEGG R04640

6. 1-(5-phospho-D-ribosyl)-AMP 1,6-hydrolase, EC 3.5.4.19
   1-(5-phospho-D-ribosyl)-5-[(5-phospho-D-ribosylamino)methylideneamino]imidazole-4-carboxamide(4-) ⇌ 1-(5-phosphoribosyl)-5'-AMP + H2O  (intracellular)
   Genes: Pedsa_1720 or MetaCyc_GHB2_1749_MONOMER
   KEGG R04037

7. 4-imidazolone-5-propanoate amidohydrolase, EC 3.5.2.7
   H(+) + H2O + 4-Imidazolone-5-propanoate ⇌ H(+) + N-formimidoyl-L-glutamate(1-)  (intracellular)
   KEGG R02288

8. N-Formimino-L-glutamate formiminohydrolase, EC 3.5.3.8
   H2O + N-formimidoyl-L-glutamate(1-) ⇌ formamide + L-glutamate  (intracellular)
   Genes: MetaCyc_GHB2_3627_MONOMER
   KEGG R02285

9. 5-Amino-2-oxopentanoate:2-oxoglutarate aminotransferase, EC 2.6.1.9
   3-(imidazol-4-yl)-2-oxopropyl phosphate(2-) + L-glutamate ⇌ L-histidinol phosphate(1-) + 2-oxoglutarate  (intracellular)
   Genes: Pedsa_1715 or MetaCyc_GHB2_1744_MONOMER
   KEGG R03243

10. R00270
   H(+) + H2O + 4-oxoglutaramate ⇌ H(+) + NH4(+) + 2-oxoglutarate  (intracellular)
   KEGG R00270

11. L-histidine ammonia-lyase (urocanate-forming), EC 4.3.1.3
   NH4(+) + trans-urocanate ⇌ L-histidine zwitterion  (intracellular)
   KEGG R01168

12. L-histidinal:NAD+ oxidoreductase, EC 1.1.1.23
   H2O + L-histidinal + NAD(+) ⇌ 2 H(+) + NADH(2-) + L-histidine zwitterion  (intracellular)
   Genes: Pedsa_1714 or MetaCyc_GHB2_1743_MONOMER
   KEGG R01163

13. L-Histidinol:NAD+ oxidoreductase, EC 1.1.1.23
   H(+) + NADH(2-) + L-histidinal ⇌ L-histidinol(1+) + NAD(+)  (intracellular)
   Genes: Pedsa_1714 or MetaCyc_GHB2_1743_MONOMER
   KEGG R03012

14. L-Histidinol-phosphate phosphohydrolase, EC 3.1.3.15
   L-histidinol(1+) + phosphate ⇌ L-histidinol phosphate(1-) + H2O  (intracellular)
   Genes: Pedsa_1716 or MetaCyc_GHB2_1745_MONOMER
   KEGG R03013

15. 4,5-Dihydro-4-oxo-5-imidazolepropanoate hydro-lyase, EC 4.2.1.49
   H(+) + 4-Imidazolone-5-propanoate ⇌ H(+) + H2O + trans-urocanate  (intracellular)
   KEGG R02914

16. R04282
   H(+) + H2O + 4-Imidazolone-5-propanoate ⇌ H(+) + formyl-isoglutamine  (intracellular)
   KEGG R04282

Subsystem: Histidine metabolism